model_updatedBiggDatabase (BioSystemsUM/bit-analysis): genome-scale metabolic model of an organism or community that the file does not name
File model_Sthermophilus_random4_restrictive.xml in the GitHub repository BioSystemsUM/bit-analysis.

The model has 719 reactions, 825 metabolites and 407 genes. Metabolites by compartment: cytosol 696, periplasm 93, extracellular space 36.
The model file names no subsystems; reactions are grouped by the subsystem or pathway that their identifiers have in BiGG, VMH, KEGG or MetaCyc, so a group may be only a fragment of its pathway.

Subsystems (reactions, genes):
- Reactions with no subsystem: 599, 320
- Transport: 120, 88